AGORA2 Campylobacter coli 2680: Valine, leucine, and isoleucine metabolism
Organism: Campylobacter coli 2680
24 reactions and 16 genes.

reaction | equation | compartment | EC | gene rule | PMID
dihydroxy-acid dehydratase (2,3-dihydroxy-3-methylbutanoate) | (R)-2,3-Dihydroxy-3-methylbutanoate => 3-methyl-2-oxobutanoate + H2O | cytosol | 4.2.1.9 | 887317.3.456.peg | -
3-methyl-2-oxobutanoate synthase | 3-Carboxy-3-hydroxy-4-methylpentanoate + CoA + H+ <=> 3-methyl-2-oxobutanoate + Acetyl-CoA + H2O | cytosol | 2.3.3.13, 4.1.3.12 | 887317.3.483.peg | -
Valine Transaminase | 2-Oxoglutarate + L-valine <=> 3-methyl-2-oxobutanoate + L-glutamate | cytosol | 2.6.1.42, 2.6.1.6 | 887317.3.97_18.peg | -
Isoleucine Transaminase | 2-Oxoglutarate + L-isoleucine <=> 3-methyl-2-oxopentanoate + L-glutamate | cytosol | 2.6.1.42 | 887317.3.97_18.peg | -
2-oxoisovalerate dehydrogenase (acylating; 3-methyl-2-oxopentanoate) | 3-methyl-2-oxopentanoate + CoA + NAD+ => 2-methylbutanoyl-CoA(4-) + CO2 + NADH | cytosol | 1.2.1.25 | - | -
Leucine Transaminase | 2-Oxoglutarate + L-leucine <=> 4-methyl-2-oxopentanoate + L-glutamate | cytosol | 2.6.1.42, 2.6.1.6, 2.6.1.67 | 887317.3.97_18.peg | -
2-oxoisovalerate dehydrogenase (acylating; 4-methyl-2-oxopentaoate) | 4-methyl-2-oxopentanoate + CoA + NAD+ <=> CO2 + Isovaleryl-CoA + NADH | cytosol | 1.2.1.25 | - | -
3 hydroxyisobutyrate dehydrogenase | 3-hydroxy-2-methylpropanoate + NAD+ => 2-methyl-3-oxopropanoate + H+ + NADH | cytosol | 1.1.1.31 | WP_002792712.1 | -
(2R,3S)-3-methylmalate:NAD+ oxidoreductase | D-erythro-3-Methylmalate + NAD+ => 2-Oxobutanoate + CO2 + NADH | cytosol | - | 887317.3.484.peg | -
(S)-2-Aceto-2-hydroxybutanoate pyruvate-lyase (carboxylating) | 2-Oxobutanoate + Hydroxy ethyl Thiamin diphosphate <=> (S)-2-Aceto-2-hydroxybutanoate + Thiamine diphosphate | cytosol | 2.2.1.6 | 887317.3.555_6.peg or 887317.3.556_7.peg | -
(S)-2-Aceto-2-hydroxybutanoate isomerase | (S)-2-Aceto-2-hydroxybutanoate <=> (R)-3-Hydroxy-3-methyl-2-oxopentanoate | cytosol | 1.1.1.86, 5.4.99.3 | (ilvC [WP_002776360.1] or CCO111_RS02750) or (ilvC [WP_002776360.1] or CCO111_RS02750) | -
(R)-2,3-Dihydroxy-3-methylpentanoate:NADP+ oxidoreductase | (R)-2,3-Dihydroxy-3-methylpentanoate + NADP+ <=> (R)-3-Hydroxy-3-methyl-2-oxopentanoate + H+ + NADPH | cytosol | 1.1.1.86 | (CCO111_RS02750 or ilvC [WP_002776360.1]) or (CCO111_RS02750 or ilvC [WP_002776360.1]) | -
ketol-acid reductoisomerase (2-Acetolactate) | (S)-2-Aceto-2-hydroxybutanoate + H+ + NADPH <=> (R)-2,3-Dihydroxy-3-methylpentanoate + NADP+ | cytosol | 1.1.1.86 | 887317.3.1278.peg | -
Dihydroxy-acid dehydratase (2,3-dihydroxy-3-methylpentanoate) | (R)-2,3-Dihydroxy-3-methylpentanoate => 3-methyl-2-oxopentanoate + H2O | cytosol | 4.2.1.9 | 887317.3.456.peg | -
pyruvatethiamin diphosphate acetaldehydetransferase | H+ + Pyruvate + Thiamine diphosphate => CO2 + Hydroxy ethyl Thiamin diphosphate | cytosol | 2.2.1.6 | (CCO111_RS06245 and (ilvN [WP_002777607.1] or CCO111_RS06240)) or FOC43_RS01170 [WP_002777609.1] | -
2-Acetolactate pyruvate-lyase (carboxylating) | (S)-2-Acetolactate + Thiamine diphosphate <=> Hydroxy ethyl Thiamin diphosphate + Pyruvate | cytosol | 2.2.1.6 | 887317.3.555_6.peg or 887317.3.556_7.peg | -
acetolactate synthase | H+ + 2 Pyruvate => (S)-2-Acetolactate + CO2 | cytosol | 2.2.1.6 | FOC43_RS01170 [WP_002777609.1] | -
(S)-2-Acetolactate isomerase | (S)-2-Acetolactate <=> 2-Oxo-3-hydroxyisovalerate | cytosol | 5.4.99.3, 1.1.1.86 | 887317.3.1278.peg | -
ketol-acid reductoisomerase (2,3-dihydroxy-3-methylbutanoate) | (R)-2,3-Dihydroxy-3-methylbutanoate + NADP+ <=> 2-Oxo-3-hydroxyisovalerate + H+ + NADPH | cytosol | 1.1.1.86 | 887317.3.1278.peg | -
ketol-acid reductoisomerase (2,3-dihydroxy-3-methylbutanoate) | (R)-2,3-Dihydroxy-3-methylbutanoate + NADP+ <=> (S)-2-Acetolactate + H+ + NADPH | cytosol | 1.1.1.86 | 887317.3.1278.peg | -
3-isopropylmalate dehydrogenase (EC 1.1.1.85) | 3-Carboxy-2-hydroxy-4-methylpentanoate + NAD+ <=> 3-Carboxy-4-methyl-2-oxopentanoate + H+ + NADH | cytosol | 1.1.1.85 | 887317.3.484.peg | -
2-Oxo-4-methyl-3-carboxypentanoate decarboxylation | 3-Carboxy-4-methyl-2-oxopentanoate + H+ => 4-methyl-2-oxopentanoate + CO2 | cytosol | 1.1.1.85 | - | -
3-isopropylmalate dehydratase | 3-Carboxy-2-hydroxy-4-methylpentanoate <=> 2-Isopropylmaleate + H2O | cytosol | 4.2.1.33 | 887317.3.485_15.peg or 887317.3.486_16.peg | -
2-isopropylmalate hydratase | 2-Isopropylmaleate + H2O <=> 3-Carboxy-3-hydroxy-4-methylpentanoate | cytosol | 4.2.1.33 | 887317.3.485_15.peg or 887317.3.486_16.peg | -